Fatty acid biosynthesis - Porphyromonas gingivalis ATCC 33277
KEGG pathway pgn00061
Organism: Porphyromonas gingivalis ATCC 33277 (Prokaryotes > Bacteria > Bacteroidota > Porphyromonas)
The steps and any description are KEGG's general ones. This genome's genes are matched to them by orthology.
Class: Metabolism > Lipid metabolism

[Fatty acid biosynthesis, elongation (module M00083, complete in this genome)]
1) Acetyl-[acyl-carrier protein] + Malonyl-[acyl-carrier protein] => Acetoacetyl-[acp]. Acetyl-[acyl-carrier protein] + Malonyl-[acyl-carrier protein] <=> Acetoacetyl-[acp] + CO2 + Acyl-carrier protein (R04355, EC 2.3.1.179). Catalysed by 3-oxoacyl-[acyl-carrier-protein] synthase II: PGN_1704.
2) Acetoacetyl-[acp] <=> (3R)-3-Hydroxybutanoyl-[acyl-carrier protein]. (3R)-3-Hydroxybutanoyl-[acyl-carrier protein] + NADP+ <=> Acetoacetyl-[acp] + NADPH + H+ (R04533, EC 1.1.1.100). Catalysed by 3-oxoacyl-[acyl-carrier protein] reductase: PGN_1375.
3) (3R)-3-Hydroxybutanoyl-[acyl-carrier protein] <=> But-2-enoyl-[acyl-carrier protein]. (3R)-3-Hydroxybutanoyl-[acyl-carrier protein] <=> But-2-enoyl-[acyl-carrier protein] + H2O (R04428, EC 4.2.1.59). Catalysed by UDP-3-O-[3-hydroxymyristoyl] N-acetylglucosamine deacetylase / 3-hydroxyacyl-[acyl-carrier-protein] dehydratase: PGN_2019.
4) But-2-enoyl-[acyl-carrier protein] <=> Butyryl-[acp]. Butyryl-[acp] + NAD+ <=> But-2-enoyl-[acyl-carrier protein] + NADH + H+ (R04429, EC 1.3.1.9). Catalysed by enoyl-[acyl-carrier protein] reductase II: PGN_0891.
5) Butyryl-[acp] + Malonyl-[acyl-carrier protein] => 3-Oxohexanoyl-[acp]. Butyryl-[acp] + Malonyl-[acyl-carrier protein] <=> 3-Oxohexanoyl-[acp] + CO2 + Acyl-carrier protein (R04952, EC 2.3.1.179). Catalysed by 3-oxoacyl-[acyl-carrier-protein] synthase II: PGN_1704.
6) 3-Oxohexanoyl-[acp] <=> (3R)-3-Hydroxyhexanoyl-[acyl-carrier protein]. (3R)-3-Hydroxyhexanoyl-[acyl-carrier protein] + NADP+ <=> 3-Oxohexanoyl-[acp] + NADPH + H+ (R04953, EC 1.1.1.100). Catalysed by 3-oxoacyl-[acyl-carrier protein] reductase: PGN_1375.
7) (3R)-3-Hydroxyhexanoyl-[acyl-carrier protein] <=> trans-Hex-2-enoyl-[acp]. (3R)-3-Hydroxyhexanoyl-[acyl-carrier protein] <=> trans-Hex-2-enoyl-[acp] + H2O (R04954, EC 4.2.1.59). Catalysed by UDP-3-O-[3-hydroxymyristoyl] N-acetylglucosamine deacetylase / 3-hydroxyacyl-[acyl-carrier-protein] dehydratase: PGN_2019.
8) trans-Hex-2-enoyl-[acp] <=> Hexanoyl-[acp]. Hexanoyl-[acp] + NAD+ <=> trans-Hex-2-enoyl-[acp] + NADH + H+ (R04955, EC 1.3.1.9). Catalysed by enoyl-[acyl-carrier protein] reductase II: PGN_0891.
9) Hexanoyl-[acp] + Malonyl-[acyl-carrier protein] => 3-Oxooctanoyl-[acp]. Hexanoyl-[acp] + Malonyl-[acyl-carrier protein] <=> 3-Oxooctanoyl-[acp] + CO2 + Acyl-carrier protein (R04957, EC 2.3.1.179). Catalysed by 3-oxoacyl-[acyl-carrier-protein] synthase II: PGN_1704.
10) 3-Oxooctanoyl-[acp] <=> (3R)-3-Hydroxyoctanoyl-[acyl-carrier protein]. (3R)-3-Hydroxyoctanoyl-[acyl-carrier protein] + NADP+ <=> 3-Oxooctanoyl-[acp] + NADPH + H+ (R04536, EC 1.1.1.100). Catalysed by 3-oxoacyl-[acyl-carrier protein] reductase: PGN_1375.
11) (3R)-3-Hydroxyoctanoyl-[acyl-carrier protein] <=> trans-Oct-2-enoyl-[acp]. (3R)-3-Hydroxyoctanoyl-[acyl-carrier protein] <=> trans-Oct-2-enoyl-[acp] + H2O (R04537, EC 4.2.1.59). Catalysed by UDP-3-O-[3-hydroxymyristoyl] N-acetylglucosamine deacetylase / 3-hydroxyacyl-[acyl-carrier-protein] dehydratase: PGN_2019.
12) trans-Oct-2-enoyl-[acp] <=> Octanoyl-[acp]. Octanoyl-[acp] + NAD+ <=> trans-Oct-2-enoyl-[acp] + NADH + H+ (R04958, EC 1.3.1.9). Catalysed by enoyl-[acyl-carrier protein] reductase II: PGN_0891.
13) Octanoyl-[acp] + Malonyl-[acyl-carrier protein] => 3-Oxodecanoyl-[acp]. Octanoyl-[acp] + Malonyl-[acyl-carrier protein] <=> 3-Oxodecanoyl-[acp] + CO2 + Acyl-carrier protein (R04960, EC 2.3.1.179). Catalysed by 3-oxoacyl-[acyl-carrier-protein] synthase II: PGN_1704.
14) 3-Oxodecanoyl-[acp] <=> (3R)-3-Hydroxydecanoyl-[acyl-carrier protein]. (3R)-3-Hydroxydecanoyl-[acyl-carrier protein] + NADP+ <=> 3-Oxodecanoyl-[acp] + NADPH (R04534, EC 1.1.1.100). Catalysed by 3-oxoacyl-[acyl-carrier protein] reductase: PGN_1375.
15) (3R)-3-Hydroxydecanoyl-[acyl-carrier protein] <=> trans-Dec-2-enoyl-[acp]. (3R)-3-Hydroxydecanoyl-[acyl-carrier protein] <=> trans-Dec-2-enoyl-[acp] + H2O (R04535, EC 4.2.1.59). Catalysed by UDP-3-O-[3-hydroxymyristoyl] N-acetylglucosamine deacetylase / 3-hydroxyacyl-[acyl-carrier-protein] dehydratase: PGN_2019.
16) trans-Dec-2-enoyl-[acp] <=> Decanoyl-[acp]. Decanoyl-[acp] + NAD+ <=> trans-Dec-2-enoyl-[acp] + NADH + H+ (R04961, EC 1.3.1.9). Catalysed by enoyl-[acyl-carrier protein] reductase II: PGN_0891.
17) Decanoyl-[acp] + Malonyl-[acyl-carrier protein] => 3-Oxododecanoyl-[acp]. Decanoyl-[acp] + Malonyl-[acyl-carrier protein] <=> 3-Oxododecanoyl-[acp] + CO2 + Acyl-carrier protein (R04963, EC 2.3.1.179). Catalysed by 3-oxoacyl-[acyl-carrier-protein] synthase II: PGN_1704.
18) 3-Oxododecanoyl-[acp] <=> (3R)-3-Hydroxydodecanoyl-[acyl-carrier protein]. (3R)-3-Hydroxydodecanoyl-[acyl-carrier protein] + NADP+ <=> 3-Oxododecanoyl-[acp] + NADPH + H+ (R04964, EC 1.1.1.100). Catalysed by 3-oxoacyl-[acyl-carrier protein] reductase: PGN_1375.
19) (3R)-3-Hydroxydodecanoyl-[acyl-carrier protein] <=> trans-Dodec-2-enoyl-[acp]. (3R)-3-Hydroxydodecanoyl-[acyl-carrier protein] <=> trans-Dodec-2-enoyl-[acp] + H2O (R04965, EC 4.2.1.59). Catalysed by UDP-3-O-[3-hydroxymyristoyl] N-acetylglucosamine deacetylase / 3-hydroxyacyl-[acyl-carrier-protein] dehydratase: PGN_2019.
20) trans-Dodec-2-enoyl-[acp] <=> Dodecanoyl-[acyl-carrier protein]. Dodecanoyl-[acyl-carrier protein] + NAD+ <=> trans-Dodec-2-enoyl-[acp] + NADH + H+ (R04724, EC 1.3.1.9). Catalysed by enoyl-[acyl-carrier protein] reductase II: PGN_0891.
21) Dodecanoyl-[acyl-carrier protein] + Malonyl-[acyl-carrier protein] => 3-Oxotetradecanoyl-[acp]. Dodecanoyl-[acyl-carrier protein] + Malonyl-[acyl-carrier protein] <=> 3-Oxotetradecanoyl-[acp] + CO2 + Acyl-carrier protein (R04726, EC 2.3.1.179). Catalysed by 3-oxoacyl-[acyl-carrier-protein] synthase II: PGN_1704.
22) 3-Oxotetradecanoyl-[acp] <=> (3R)-3-Hydroxytetradecanoyl-[acyl-carrier protein]. (3R)-3-Hydroxytetradecanoyl-[acyl-carrier protein] + NADP+ <=> 3-Oxotetradecanoyl-[acp] + NADPH + H+ (R04566, EC 1.1.1.100). Catalysed by 3-oxoacyl-[acyl-carrier protein] reductase: PGN_1375.
23) (3R)-3-Hydroxytetradecanoyl-[acyl-carrier protein] <=> trans-Tetradec-2-enoyl-[acp]. (3R)-3-Hydroxytetradecanoyl-[acyl-carrier protein] <=> trans-Tetradec-2-enoyl-[acp] + H2O (R04568, EC 4.2.1.59). Catalysed by UDP-3-O-[3-hydroxymyristoyl] N-acetylglucosamine deacetylase / 3-hydroxyacyl-[acyl-carrier-protein] dehydratase: PGN_2019.
24) trans-Tetradec-2-enoyl-[acp] <=> Tetradecanoyl-[acp]. Tetradecanoyl-[acp] + NAD+ <=> trans-Tetradec-2-enoyl-[acp] + NADH + H+ (R04966, EC 1.3.1.9). Catalysed by enoyl-[acyl-carrier protein] reductase II: PGN_0891.
25) Tetradecanoyl-[acp] + Malonyl-[acyl-carrier protein] => 3-Oxohexadecanoyl-[acp]. Tetradecanoyl-[acp] + Malonyl-[acyl-carrier protein] <=> 3-Oxohexadecanoyl-[acp] + CO2 + Acyl-carrier protein (R04968, EC 2.3.1.179). Catalysed by 3-oxoacyl-[acyl-carrier-protein] synthase II: PGN_1704.
26) 3-Oxohexadecanoyl-[acp] <=> (3R)-3-Hydroxypalmitoyl-[acyl-carrier protein]. (3R)-3-Hydroxypalmitoyl-[acyl-carrier protein] + NADP+ <=> 3-Oxohexadecanoyl-[acp] + NADPH + H+ (R04543, EC 1.1.1.100). Catalysed by 3-oxoacyl-[acyl-carrier protein] reductase: PGN_1375.
27) (3R)-3-Hydroxypalmitoyl-[acyl-carrier protein] <=> trans-Hexadec-2-enoyl-[acp]. (3R)-3-Hydroxypalmitoyl-[acyl-carrier protein] <=> trans-Hexadec-2-enoyl-[acp] + H2O (R04544, EC 4.2.1.59). Catalysed by UDP-3-O-[3-hydroxymyristoyl] N-acetylglucosamine deacetylase / 3-hydroxyacyl-[acyl-carrier-protein] dehydratase: PGN_2019.
28) trans-Hexadec-2-enoyl-[acp] <=> Hexadecanoyl-[acp]. Hexadecanoyl-[acp] + NAD+ <=> trans-Hexadec-2-enoyl-[acp] + NADH + H+ (R04969, EC 1.3.1.9). Catalysed by enoyl-[acyl-carrier protein] reductase II: PGN_0891.

[Fatty acid biosynthesis, initiation (module M00082, partly present)]
1) Acetyl-CoA <=> Malonyl-CoA. Reaction R00742. No gene is listed for this step.
2) Malonyl-CoA => Malonyl-[acyl-carrier protein]. Malonyl-CoA + Acyl-carrier protein <=> CoA + Malonyl-[acyl-carrier protein] (R01626, EC 2.3.1.39). Catalysed by [acyl-carrier-protein] S-malonyltransferase: PGN_0251.
3) From the substrate of step 1: Acetyl-CoA => Acetyl-[acyl-carrier protein]. Reaction R01624. No gene is listed for this step.
4) Acetyl-[acyl-carrier protein] + Malonyl-[acyl-carrier protein] => Acetoacetyl-[acp]. Reaction R04355 (PGN_1704), as in step 1 of module M00083.
* Alternative to steps 3-4: Acetyl-CoA + Malonyl-[acyl-carrier protein] => Acetoacetyl-[acp]. Acetyl-CoA + Malonyl-[acyl-carrier protein] <=> Acetoacetyl-[acp] + CoA + CO2 (R10707, EC 2.3.1.180). Catalysed by 3-oxoacyl-[acyl-carrier-protein] synthase III: PGN_0189.

[Further reactions]
* Hexadecanoic acid => Palmitoyl-CoA. ATP + Hexadecanoic acid + CoA <=> AMP + Palmitoyl-CoA + Diphosphate (R01280, EC 6.2.1.3). Catalysed by long-chain-fatty-acid---CoA ligase: PGN_1245, PGN_1738.
* Acyl-[acyl-carrier protein] + Malonyl-[acyl-carrier protein] => 3-Oxoacyl-[acyl-carrier protein]. Acyl-[acyl-carrier protein] + Malonyl-[acyl-carrier protein] <=> 3-Oxoacyl-[acyl-carrier protein] + CO2 + Acyl-carrier protein (R02768, EC 2.3.1.179). Catalysed by 3-oxoacyl-[acyl-carrier-protein] synthase II: PGN_1704.
* 3-Oxoacyl-[acyl-carrier protein] <=> (3R)-3-Hydroxyacyl-[acyl-carrier protein]. (3R)-3-Hydroxyacyl-[acyl-carrier protein] + NADP+ <=> 3-Oxoacyl-[acyl-carrier protein] + NADPH + H+ (R02767, EC 1.1.1.100). Catalysed by 3-oxoacyl-[acyl-carrier protein] reductase: PGN_1375.
* (3R)-3-Hydroxyacyl-[acyl-carrier protein] <=> trans-2,3-Dehydroacyl-[acyl-carrier protein]. (3R)-3-Hydroxyacyl-[acyl-carrier protein] <=> trans-2,3-Dehydroacyl-[acyl-carrier protein] + H2O (R10208, EC 4.2.1.59). Catalysed by UDP-3-O-[3-hydroxymyristoyl] N-acetylglucosamine deacetylase / 3-hydroxyacyl-[acyl-carrier-protein] dehydratase: PGN_2019.
* trans-2,3-Dehydroacyl-[acyl-carrier protein] <=> Acyl-[acyl-carrier protein]. Acyl-[acyl-carrier protein] + NAD+ <=> trans-2,3-Dehydroacyl-[acyl-carrier protein] + NADH + H+ (R01403, EC 1.3.1.9). Catalysed by enoyl-[acyl-carrier protein] reductase II: PGN_0891.
* Hexadecanoyl-[acp] + Malonyl-[acyl-carrier protein] => 3-Oxostearoyl-[acp]. Hexadecanoyl-[acp] + Malonyl-[acyl-carrier protein] <=> 3-Oxostearoyl-[acp] + Acyl-carrier protein + CO2 (R07762, EC 2.3.1.179). Catalysed by 3-oxoacyl-[acyl-carrier-protein] synthase II: PGN_1704.
* 3-Oxostearoyl-[acp] <=> (3R)-3-Hydroxyoctadecanoyl-[acyl-carrier protein]. 3-Oxostearoyl-[acp] + NADPH + H+ <=> (3R)-3-Hydroxyoctadecanoyl-[acyl-carrier protein] + NADP+ (R07763, EC 1.1.1.100). Catalysed by 3-oxoacyl-[acyl-carrier protein] reductase: PGN_1375.
* (2E)-Octadecenoyl-[acp] <=> Octadecanoyl-[acyl-carrier protein]. (2E)-Octadecenoyl-[acp] + NADH + H+ <=> Octadecanoyl-[acyl-carrier protein] + NAD+ (R07765, EC 1.3.1.9). Catalysed by enoyl-[acyl-carrier protein] reductase II: PGN_0891.
* Long-chain fatty acid => Long-chain acyl-CoA. ATP + Long-chain fatty acid + CoA <=> AMP + Diphosphate + Long-chain acyl-CoA (R00390, EC 6.2.1.3). Catalysed by long-chain-fatty-acid---CoA ligase: PGN_1245, PGN_1738.

[Modules complete in this genome]
* beta-Oxidation, acyl-CoA synthesis (M00086)
* Fatty acid biosynthesis, elongation (M00083)
